One subsystem of Shewanella_baltica_S32_bc27_testmultiplegenomes (TheMEMOLab/SalmonMicrobialGenomeAtlas_SMGA), a genome-scale metabolic model of Shewanella baltica: 16 reactions and 23 genes.

- L-Arogenate + proton => Carbon dioxide + Water + L-phenylalanine in the cytosol. L-Arogenate hydro-lyase (EC 4.2.1.51, 4.2.1.91), encoded by Shewanella_baltica_S32_bc27__testmultiplegenomes.RAST.CDS.3842 or Shewanella_baltica_S32_bc27__testmultiplegenomes.RAST.CDS.3843.
- O2 + L-phenylalanine + 5,6,7,8-tetrahydrobiopterin => 6,7-dihydrobiopterin + Water + L-tyrosine in the cytosol. L-Phenylalanine,tetrahydrobiopterin:oxygen oxidoreductase, encoded by Shewanella_baltica_S32_bc27__testmultiplegenomes.RAST.CDS.1506.
- 2-Oxoglutarate + L-phenylalanine <=> L-glutamate + keto-phenylpyruvate in the cytosol. Phenylalanine Transaminase (EC 2.6.1.1, 2.6.1.5, 2.6.1.57), encoded by Shewanella_baltica_S32_bc27__testmultiplegenomes.RAST.CDS.2139 or Shewanella_baltica_S32_bc27__testmultiplegenomes.RAST.CDS.2523 or (Shewanella_baltica_S32_bc27__testmultiplegenomes.RAST.CDS.983 or Shewanella_baltica_S32_bc27__testmultiplegenomes.RAST.CDS.2139 or Shewanella_baltica_S32_bc27__testmultiplegenomes.RAST.CDS.2376 or Shewanella_baltica_S32_bc27__testmultiplegenomes.RAST.CDS.2475).
- O2 + keto-phenylpyruvate => 2-Hydroxyphenylacetate + Carbon dioxide in the cytosol. Phenylpyruvate:Oxygen Oxidoreductase (Hydroxylating, Decarboxylating) (EC 1.13.11.27), encoded by Shewanella_baltica_S32_bc27__testmultiplegenomes.RAST.CDS.2727.
- O2 + L-phenylalanine + 5,6,7,8-tetrahydrobiopterin => 4a-hydroxytetrahydrobiopterin + L-tyrosine in the cytosol. L-Phenylalanine, Tetrahydrobiopterin:Oxygen Oxidoreductase (4-Hydroxylating), encoded by Shewanella_baltica_S32_bc27__testmultiplegenomes.RAST.CDS.1506.
- D-Erythrose 4-phosphate + Water + Phosphoenolpyruvate => 2-Dehydro-3-deoxy-D-arabino-heptonate 7-phosphate + hydrogenphosphate in the cytosol. 3-deoxy-D-arabino-heptulosonate 7-phosphate synthetase (EC 2.5.1.54), encoded by Shewanella_baltica_S32_bc27__testmultiplegenomes.RAST.CDS.1261 and (Shewanella_baltica_S32_bc27__testmultiplegenomes.RAST.CDS.2590 or Shewanella_baltica_S32_bc27__testmultiplegenomes.RAST.CDS.658 or Shewanella_baltica_S32_bc27__testmultiplegenomes.RAST.CDS.1254).
- 2-Dehydro-3-deoxy-D-arabino-heptonate 7-phosphate => 3-Dehydroquinate + hydrogenphosphate in the cytosol. 3-dehydroquinate synthase (EC 4.2.3.4), encoded by Shewanella_baltica_S32_bc27__testmultiplegenomes.RAST.CDS.4186.
- 3-Dehydroquinate => 3-Dehydroshikimate + Water in the cytosol. 3-dehydroquinate dehydratase, irreversible (EC 4.2.1.10), encoded by Shewanella_baltica_S32_bc27__testmultiplegenomes.RAST.CDS.496.
- 3-Dehydroshikimate + proton + Nicotinamide adenine dinucleotide phosphate - reduced <=> Nicotinamide adenine dinucleotide phosphate + Shikimate in the cytosol. shikimate dehydrogenase (EC 1.1.1.25, 1.1.1.282), encoded by Shewanella_baltica_S32_bc27__testmultiplegenomes.RAST.CDS.42.
- ATP + Shikimate => ADP + proton + Shikimate 5-phosphate in the cytosol. shikimate kinase (EC 2.7.1.71), encoded by Shewanella_baltica_S32_bc27__testmultiplegenomes.RAST.CDS.4187.
- Phosphoenolpyruvate + Shikimate 5-phosphate <=> 5-O-(1-Carboxyvinyl)-3-phosphoshikimate + hydrogenphosphate in the cytosol. 3-phosphoshikimate 1-carboxyvinyltransferase (EC 2.5.1.19), encoded by Shewanella_baltica_S32_bc27__testmultiplegenomes.RAST.CDS.1255 or Shewanella_baltica_S32_bc27__testmultiplegenomes.RAST.CDS.2374.
- 5-O-(1-Carboxyvinyl)-3-phosphoshikimate => chorismate + hydrogenphosphate in the cytosol. chorismate synthase (EC 4.2.3.5), encoded by Shewanella_baltica_S32_bc27__testmultiplegenomes.RAST.CDS.2876.
- chorismate => Prephenate in the cytosol. chorismate mutase (EC 5.4.99.5), encoded by (Shewanella_baltica_S32_bc27__testmultiplegenomes.RAST.CDS.1255 or Shewanella_baltica_S32_bc27__testmultiplegenomes.RAST.CDS.1261) or (Shewanella_baltica_S32_bc27__testmultiplegenomes.RAST.CDS.1261 or Shewanella_baltica_S32_bc27__testmultiplegenomes.RAST.CDS.3842 or Shewanella_baltica_S32_bc27__testmultiplegenomes.RAST.CDS.3843) or (Shewanella_baltica_S32_bc27__testmultiplegenomes.RAST.CDS.3842 or Shewanella_baltica_S32_bc27__testmultiplegenomes.RAST.CDS.3843).
- proton + Prephenate => Carbon dioxide + Water + keto-phenylpyruvate in the cytosol. prephenate dehydratase (EC 4.2.1.51, 4.2.1.91), encoded by (Shewanella_baltica_S32_bc27__testmultiplegenomes.RAST.CDS.1261 or Shewanella_baltica_S32_bc27__testmultiplegenomes.RAST.CDS.1255) or (Shewanella_baltica_S32_bc27__testmultiplegenomes.RAST.CDS.3843 or Shewanella_baltica_S32_bc27__testmultiplegenomes.RAST.CDS.3842 or Shewanella_baltica_S32_bc27__testmultiplegenomes.RAST.CDS.1261).
- Water + 2-Oxopent-4-enoate => 4-Hydroxy-2-oxopentanoate in the cytosol. 2-oxopent-4-enoate hydratase (EC 4.2.1.80), encoded by Shewanella_baltica_S32_bc27__testmultiplegenomes.RAST.CDS.3861 or Shewanella_baltica_S32_bc27__testmultiplegenomes.RAST.CDS.1412.
- 4-Hydroxy-2-oxopentanoate => Acetaldehyde + Pyruvate in the cytosol. 4-hydroxy-2-oxopentanoate aldolase (EC 4.1.2, 4.1.2.n4, 4.1.3.39), encoded by Shewanella_baltica_S32_bc27__testmultiplegenomes.RAST.CDS.3071.

Genes: Shewanella_baltica_S32_bc27__testmultiplegenomes.RAST.CDS.3842, Shewanella_baltica_S32_bc27__testmultiplegenomes.RAST.CDS.3843, Shewanella_baltica_S32_bc27__testmultiplegenomes.RAST.CDS.1255, Shewanella_baltica_S32_bc27__testmultiplegenomes.RAST.CDS.1261, Shewanella_baltica_S32_bc27__testmultiplegenomes.RAST.CDS.2876, Shewanella_baltica_S32_bc27__testmultiplegenomes.RAST.CDS.2590, Shewanella_baltica_S32_bc27__testmultiplegenomes.RAST.CDS.658, Shewanella_baltica_S32_bc27__testmultiplegenomes.RAST.CDS.1254, Shewanella_baltica_S32_bc27__testmultiplegenomes.RAST.CDS.4186, Shewanella_baltica_S32_bc27__testmultiplegenomes.RAST.CDS.496, Shewanella_baltica_S32_bc27__testmultiplegenomes.RAST.CDS.3071, Shewanella_baltica_S32_bc27__testmultiplegenomes.RAST.CDS.3861, Shewanella_baltica_S32_bc27__testmultiplegenomes.RAST.CDS.1412, Shewanella_baltica_S32_bc27__testmultiplegenomes.RAST.CDS.1506, Shewanella_baltica_S32_bc27__testmultiplegenomes.RAST.CDS.2139, Shewanella_baltica_S32_bc27__testmultiplegenomes.RAST.CDS.2523, Shewanella_baltica_S32_bc27__testmultiplegenomes.RAST.CDS.983, Shewanella_baltica_S32_bc27__testmultiplegenomes.RAST.CDS.2376, Shewanella_baltica_S32_bc27__testmultiplegenomes.RAST.CDS.2475, Shewanella_baltica_S32_bc27__testmultiplegenomes.RAST.CDS.2727, Shewanella_baltica_S32_bc27__testmultiplegenomes.RAST.CDS.2374, Shewanella_baltica_S32_bc27__testmultiplegenomes.RAST.CDS.42, Shewanella_baltica_S32_bc27__testmultiplegenomes.RAST.CDS.4187

Subsystem: Phenylalanine metabolism